One subsystem of EMBL GEMs Clostridium colicanis DSM 13634, a genome-scale metabolic model of Clostridium colicanis DSM 13634: 22 reactions and 9 genes.
The model file names no subsystems; reactions are grouped by the subsystem or pathway that their identifiers have in BiGG, VMH, KEGG or MetaCyc, so a group may be only a fragment of its pathway.

reaction | equation | compartment | EC | gene rule | PMID
Calcium (Ca+2) transport out via proton antiport (periplasm) | Calcium [cytosol] + H+ [periplasm] -> H+ [cytosol] + Calcium [periplasm] | several | - | WP_061858102.1 | -
Chloride transport out via proton antiport (2:1) (periplasm) | H+ [cytosol] + 2 Chloride [periplasm] -> 2 Chloride [cytosol] + H+ [periplasm] | several | - | WP_061858955.1 | -
Copper transport in via permease (no H+) | Cu2+ [periplasm] -> Cu2+ [cytosol] | several | - | WP_061857735.1 | -
Enterochelin Esterase | Enterochelin + 3 H2O -> 3 2,3-dihydroxybenzoylserine + 3 H+ | cytosol | 3.1.1 | - | -
Potassium transport in via proton symport (periplasm) | H+ [periplasm] + Potassium [periplasm] -> H+ [cytosol] + Potassium [cytosol] | several | - | WP_061858859.1 | -
Magnesium (Mg+2) ABC transporter (ubtake, periplasm) | ATP [cytosol] + H2O [cytosol] + Magnesium [periplasm] -> ADP [cytosol] + H+ [cytosol] + Magnesium [cytosol] + Phosphate [cytosol] | several | 3.6.3.2 | WP_061857612.1 or WP_061858618.1 | -
Nitrious oxide transport (diffusion) | Nitrous oxide [periplasm] <-> Nitrous oxide [cytosol] | several | - | none (spontaneous) | -
Ammonia reversible transport (periplasm) | Ammonium [periplasm] <-> Ammonium [cytosol] | several | - | none (spontaneous) | -
Nickle (Ni+2) transport out via proton antiport (periplasm) | Nickel [cytosol] + H+ [periplasm] -> H+ [cytosol] + Nickel [periplasm] | several | - | WP_061858159.1 | -
Nitrite transport in via proton symport, reversible (periplasm) | H+ [periplasm] + Nitrite [periplasm] <-> H+ [cytosol] + Nitrite [cytosol] | several | - | WP_061857975.1 | -
Sulfate transport in via proton symport (periplasm to cytoplasm) | H+ [periplasm] + Sulfate [periplasm] -> H+ [cytosol] + Sulfate [cytosol] | several | - | - | -
Cadmium (Cd+2) transport out via proton antiport (periplasm) | Cadmium [cytosol] + H+ [periplasm] -> H+ [cytosol] + Cadmium [periplasm] | several | - | WP_061858159.1 | -
Cadmium (+2) transport in via permease (no H+) | Cadmium [periplasm] -> Cadmium [cytosol] | several | - | WP_061857735.1 | -
Cobalt (Co+2) transport out via proton antiport (periplasm) | Co2+ [cytosol] + H+ [periplasm] -> H+ [cytosol] + Co2+ [periplasm] | several | - | WP_061858159.1 | -
Cobalt transport in via permease (no H+) | Co2+ [periplasm] -> Co2+ [cytosol] | several | - | WP_061857735.1 | -
Iron (II) transport via ABC system (periplasm) | ATP [cytosol] + H2O [cytosol] + Fe2+ [periplasm] -> ADP [cytosol] + Fe2+ [cytosol] + H+ [cytosol] + Phosphate [cytosol] | several | - | WP_061859177.1 | -
Iron (Fe+2) transport out via proton antiport (periplasm) | Fe2+ [cytosol] + H+ [periplasm] -> H+ [cytosol] + Fe2+ [periplasm] | several | - | WP_061858159.1 | -
Iron (+2) transport in via permease (no H+) | Fe2+ [periplasm] -> Fe2+ [cytosol] | several | - | WP_061857735.1 | -
Manganese (Mn+2) transport out via proton antiport (periplasm) | Mn2+ [cytosol] + H+ [periplasm] -> H+ [cytosol] + Mn2+ [periplasm] | several | - | WP_061858159.1 | -
Manganese transport in via permease (no H+) | Mn2+ [periplasm] -> Mn2+ [cytosol] | several | - | WP_061857735.1 | -
Zinc (Zn+2) transport out via proton antiport (periplasm) | Zinc [cytosol] + H+ [periplasm] -> H+ [cytosol] + Zinc [periplasm] | several | - | WP_061858159.1 | -
Zinc transport in via permease (no H+) | Zinc [periplasm] -> Zinc [cytosol] | several | - | WP_061857735.1 | -

Subsystem: Inorganic Ion Transport and Metabolism